One subsystem of KB18 (AGStecher/OMM12-Resource), a genome-scale metabolic model of Acutalibacter muris: 47 reactions and 1 gene.

reaction | equation | compartment | EC | gene rule | PMID
Butanoate:CoA ligase (AMP-forming) | ATP + CoA + Butyrate -> H+ + AMP + PPi + Butyryl-CoA | cytosol | 6.2.1.2, 6.2.1.3 | QQR29184_1 | -
FACOAL140(ISO) | ATP + CoA + fa1 -> AMP + PPi + fa1coa | cytosol | 6.2.1.2, 6.2.1.3 | QQR29184_1 | -
FACOAL150(anteiso) | ATP + CoA + fa4 -> AMP + PPi + fa4coa | cytosol | 6.2.1.2, 6.2.1.3 | QQR29184_1 | -
FACOAL150(ISO) | ATP + CoA + fa3 -> AMP + PPi + fa3coa | cytosol | 6.2.1.2, 6.2.1.3 | QQR29184_1 | -
FACOAL160(ISO) | ATP + CoA + fa6 -> AMP + PPi + fa6coa | cytosol | 6.2.1.2, 6.2.1.3 | QQR29184_1 | -
FACOAL170(anteiso) | ATP + CoA + fa12 -> AMP + PPi + fa12coa | cytosol | 6.2.1.2, 6.2.1.3 | QQR29184_1 | -
FACOAL170(ISO) | ATP + CoA + fa11 -> AMP + PPi + fa11coa | cytosol | 6.2.1.2, 6.2.1.3 | QQR29184_1 | -
fatty-acid-CoA ligase (decanoate transport via vectoral Co-A coupling) | ATP [cytosol] + CoA [cytosol] + H+ [extracellular space] + Decanoate [extracellular space] -> 2 H+ [cytosol] + AMP [cytosol] + PPi [cytosol] + Decanoyl-CoA [cytosol] | several | 6.2.1.2, 6.2.1.3 | QQR29184_1 | -
decanoyl-CoA hydrolase | H2O + Decanoyl-CoA -> H+ + CoA + Decanoate | cytosol | 3.1.2.2 | - | -
fatty-acid--CoA ligase (decanoate), peroxisomal | ATP + CoA + Decanoate -> H+ + AMP + PPi + Decanoyl-CoA | cytosol | 6.2.1.2, 6.2.1.3 | QQR29184_1 | -
fatty-acid-CoA ligase (dodecanoate transport via vectoral Co-A coupling) | ATP [cytosol] + CoA [cytosol] + H+ [extracellular space] + ddca [extracellular space] -> 2 H+ [cytosol] + AMP [cytosol] + PPi [cytosol] + Lauroyl-CoA [cytosol] | several | 6.2.1.2, 6.2.1.3 | QQR29184_1 | -
lauroyl-CoA hydrolase | H2O + Lauroyl-CoA -> H+ + CoA + ddca | cytosol | 3.1.2.2 | - | -
acyl-coenzyme A ligase | ATP + CoA + ddca -> H+ + AMP + PPi + Lauroyl-CoA | cytosol | 6.2.1.2, 6.2.1.3 | QQR29184_1 | -
fatty-acid-CoA ligase (tetradecanoate transport via vectoral Co-A coupling) | ATP [cytosol] + CoA [cytosol] + H+ [extracellular space] + Myristic acid [extracellular space] -> 2 H+ [cytosol] + AMP [cytosol] + PPi [cytosol] + Myristoyl-CoA [cytosol] | several | 6.2.1.2, 6.2.1.3 | QQR29184_1 | -
myristoyl-CoA hydrolase | H2O + Myristoyl-CoA -> H+ + CoA + Myristic acid | cytosol | 3.1.2.2 | - | -
acyl-coenzyme A ligase | ATP + CoA + Myristic acid -> H+ + AMP + PPi + Myristoyl-CoA | cytosol | 6.2.1.2, 6.2.1.3 | QQR29184_1 | -
fatty-acid-CoA ligase (tetradecenoate transport via vectoral Co-A coupling) | ATP [cytosol] + CoA [cytosol] + H+ [extracellular space] + tetradecenoate [extracellular space] -> H+ [cytosol] + AMP [cytosol] + PPi [cytosol] + Tetradecenoyl-CoA [cytosol] | several | 6.2.1.2, 6.2.1.3 | QQR29184_1 | -
fatty-acid-CoA ligase (hexadecanoate transport via vectoral Co-A coupling) | ATP [cytosol] + CoA [cytosol] + H+ [extracellular space] + Palmitate [extracellular space] -> 2 H+ [cytosol] + AMP [cytosol] + PPi [cytosol] + Palmitoyl-CoA [cytosol] | several | 6.2.1.2, 6.2.1.3 | QQR29184_1 | -
Palmitoyl-CoA hydrolase | H2O + Palmitoyl-CoA -> H+ + CoA + Palmitate | cytosol | 3.1.2.2 | - | -
Palmitate:CoA ligase (AMP-forming) | ATP + CoA + Palmitate -> H+ + AMP + PPi + Palmitoyl-CoA | cytosol | 6.2.1.2, 6.2.1.3 | QQR29184_1 | -
fatty-acid-CoA ligase (hexadecenoate transport via vectoral Co-A coupling) | ATP [cytosol] + CoA [cytosol] + H+ [extracellular space] + hexadecenoate [extracellular space] -> H+ [cytosol] + AMP [cytosol] + PPi [cytosol] + Hexadecenoyl-CoA [cytosol] | several | 6.2.1.2, 6.2.1.3 | QQR29184_1 | -
fatty-acid-CoA ligase (octadecanoate transport via vectoral Co-A coupling) | ATP [cytosol] + CoA [cytosol] + H+ [extracellular space] + ocdca [extracellular space] -> 2 H+ [cytosol] + AMP [cytosol] + PPi [cytosol] + strcoa [cytosol] | several | 6.2.1.2, 6.2.1.3 | QQR29184_1 | -
Stearoyl-CoA hydrolase | H2O + strcoa -> H+ + CoA + ocdca | cytosol | 3.1.2.2 | - | -
acyl-coenzyme A ligase | ATP + CoA + ocdca -> H+ + AMP + PPi + strcoa | cytosol | 6.2.1.2, 6.2.1.3 | QQR29184_1 | -
fatty-acid-CoA ligase (octadecenoate transport via vectoral Co-A coupling) | ATP [cytosol] + CoA [cytosol] + H+ [extracellular space] + octadecenoate [extracellular space] -> H+ [cytosol] + AMP [cytosol] + PPi [cytosol] + Octadecenoyl-CoA [cytosol] | several | 6.2.1.2, 6.2.1.3 | QQR29184_1 | -
fatty-acid-CoA ligase (hexanoate transport via vectoral Co-A coupling) | ATP [cytosol] + CoA [cytosol] + H+ [extracellular space] + Hexanoate [extracellular space] -> 2 H+ [cytosol] + AMP [cytosol] + PPi [cytosol] + Hexanoyl-CoA [cytosol] | several | 6.2.1.2, 6.2.1.3 | QQR29184_1 | -
fatty-acid-CoA ligase (octanoate transport via vectoral Co-A coupling) | ATP [cytosol] + CoA [cytosol] + H+ [extracellular space] + octanoate [extracellular space] -> 2 H+ [cytosol] + AMP [cytosol] + PPi [cytosol] + Octanoyl-CoA [cytosol] | several | 6.2.1.2, 6.2.1.3 | QQR29184_1 | -
octanoyl-CoA ligase | ATP + CoA + octanoate -> H+ + AMP + PPi + Octanoyl-CoA | cytosol | 6.2.1.2, 6.2.1.3 | QQR29184_1 | -
fatty-acid--CoA ligase (octadecynoate) | ATP + CoA + octadecynoate -> AMP + PPi + Octadecynoyl-CoA | cytosol | 6.2.1.2, 6.2.1.3 | QQR29184_1 | -
fatty-acid--CoA ligase (Iso-C16:1) | ATP + CoA + Fatty acid (Iso-C16:1) <-> H+ + AMP + PPi + Iso-C16:1 CoA | cytosol | 6.2.1.2, 6.2.1.3 | QQR29184_1 | -
fatty-acid--CoA ligase (anteiso-C17:1) | ATP + CoA + Fatty acid (Anteiso-C17:1) <-> H+ + AMP + PPi + Anteiso-C17:1 CoA | cytosol | 6.2.1.2, 6.2.1.3 | QQR29184_1 | -
fatty-acid--CoA ligase (Iso-C17:1) | ATP + CoA + Fatty acid (Iso-C17:1) <-> H+ + AMP + PPi + Iso-C17:1 CoA | cytosol | 6.2.1.2, 6.2.1.3 | QQR29184_1 | -
fatty-acid--CoA ligase (Iso-C14:0) | ATP + CoA + fa1 -> AMP + PPi + Iso-C14:0 CoA | cytosol | 6.2.1.2, 6.2.1.3 | QQR29184_1 | -
fatty-acid--CoA ligase (anteiso-C15:0) | ATP + CoA + fa4 -> AMP + PPi + Anteiso-C15:0 CoA | cytosol | 6.2.1.2, 6.2.1.3 | QQR29184_1 | -
fatty-acid--CoA ligase (Iso-C15:0) | ATP + CoA + fa3 -> AMP + PPi + Iso-C15:0 CoA | cytosol | 6.2.1.2, 6.2.1.3 | QQR29184_1 | -
fatty-acid--CoA ligase (Iso-C16:0) | ATP + CoA + fa6 -> AMP + PPi + Iso-C16:0 CoA | cytosol | 6.2.1.2, 6.2.1.3 | QQR29184_1 | -
fatty-acid--CoA ligase (Iso-C17:0) | ATP + CoA + fa11 -> AMP + PPi + Iso-C17:0 CoA | cytosol | 6.2.1.2, 6.2.1.3 | QQR29184_1 | -
Icosanoyl-CoA hydrolase | H2O + Icosanoyl-CoA -> 2 H+ + CoA + Arachidic acid | cytosol | 3.1.2.2 | - | -
Oleoyl-CoA hydrolase | H2O + Oleoyl-CoA -> H+ + CoA + Oleate | cytosol | 3.1.2.2 | - | -
acyl coa transferase (c18:1(c9)) | ATP + CoA + Oleate -> H+ + AMP + PPi + cis-octadec-9-enoyl-coa | cytosol | 6.2.1.2, 6.2.1.3 | QQR29184_1 | -
Linoleoyl-CoA hydrolase | H2O + Linoleoyl-CoA -> 2 H+ + CoA + Linoleate | cytosol | 3.1.2.2 | - | -
rxn11713 | H2O + alpha-Linolenoyl-CoA -> 2 H+ + CoA + Linolenate | cytosol | 3.1.2.2 | - | -
rxn11714 | H2O + (5Z,8Z,11Z,14Z,17Z)-Icosapentaenoyl-CoA -> 2 H+ + CoA + Eicosapentaenoic acid | cytosol | 3.1.2.2 | - | -
rxn11715 | H2O + (4Z,7Z,10Z,13Z,16Z,19Z)-Docosahexaenoyl-CoA -> 2 H+ + CoA + Docosahexaenoic acid | cytosol | 3.1.2.2 | - | -
rxn11716 | H2O + gamma-Linolenoyl-CoA -> 2 H+ + CoA + Gamolenic acid | cytosol | 3.1.2.2 | - | -
rxn11717 | H2O + 8,11,14-Icosatrienoyl-CoA -> 2 H+ + CoA + 8,11,14-Icosatrienoate | cytosol | 3.1.2.2 | - | -
rxn11718 | H2O + Arachidonyl-CoA -> 2 H+ + CoA + Arachidonate | cytosol | 3.1.2.2 | - | -

Subsystem: stearate biosynthesis I (animals and fungi)